Cupriavidus_1 (cgj-tang/MAMBO_MCMC_run): Glutathione metabolism
Organism: an organism or community that the file does not name
5 reactions and 12 genes.
The model file names no subsystems; reactions are grouped by the subsystem or pathway that their identifiers have in BiGG, VMH, KEGG or MetaCyc, so a group may be only a fragment of its pathway.

1. membrane alanyl aminopeptidase, EC 3.4.11.1, 3.4.11.2, 3.4.11.23
   H2O + Cys-Gly ⇌ Glycine + L-Cysteine  (cytosol_0)
   Genes: (kb|g.1152.peg.1892) or (kb|g.1152.peg.452) or (kb|g.1152.peg.1892) or (kb|g.1152.peg.1208) or (kb|g.1152.peg.2527)

2. gamma-L-Glutamyl-L-cysteine:glycine ligase (ADP-forming), EC 6.3.2.3
   ATP + Glycine + gamma-Glutamylcysteine → ADP + Phosphate + GSH + H+  (cytosol_0)
   Genes: kb|g.1152.peg.6125

3. Glutathione:hydrogen-peroxide oxidoreductase, EC 1.11.1.9
   H2O2 + 2 GSH → 2 H2O + Oxidized glutathione  (cytosol_0)
   Genes: kb|g.1152.peg.2751

4. glutathione:NADP+ oxidoreductase, EC 1.6.4.2, 1.8.1.7
   NADP + 2 GSH ⇌ NADPH + H+ + Oxidized glutathione  (cytosol_0)
   Genes: kb|g.1152.peg.3505

5. glutathione hydralase (periplasmic), EC 2.3.2.2, 3.4.19.13
   H2O + GSH ⇌ L-Glutamate + Cys-Gly  (cytosol_0)
   Genes: (kb|g.1152.peg.899) or (kb|g.1152.peg.2000) or (kb|g.1152.peg.2913) or (kb|g.1152.peg.4841) or (kb|g.1152.peg.767)